O-glycan degradation in Escherichia coli E128010
Subsystem of AGORA2 Escherichia coli E128010, a genome-scale metabolic model of Escherichia coli E128010, version 2.01. It holds 5 reactions and 3 genes.

1. GD1b synthase
   CMP-N-acetyl-beta-neuraminate(2-) + ganglioside GM1 <-> CMP + GD1b + H+  (cytosol)
   Genes: ECE128010_RS09695 or WP_000347235.1

2. GD2 synthase
   N-Acetyl-D-galactosaminyl-1,4-beta-N-acetylneuraminyl-2,3-alpha-D- galactosyl-1,4-beta-D-glucosylceramide + CMP-N-acetyl-beta-neuraminate(2-) <-> CMP + GD2 + H+  (cytosol)
   Genes: WP_000347235.1 or ECE128010_RS09695

3. GQ1 synthase
   CMP-N-acetyl-beta-neuraminate(2-) + GT1a <-> CMP + GQ1 + H+  (cytosol)
   Genes: WP_000347235.1 or ECE128010_RS09695

4. GT1b synthase
   CMP-N-acetyl-beta-neuraminate(2-) + N-acetylneuraminosyl-D-galactosyl-N-acetyl-D-galactosaminyl-(N-acetylneuraminosyl)-D-galactosyl-D-glucosylceramide dianion <-> CMP + GT1b + H+  (cytosol)
   Genes: WP_000347235.1 or ECE128010_RS09695

5. Sialidase, Cytosol (Neu2)
   GT1b + H2O -> N-acetylneuraminate + GD1b  (cytosol)
   Genes: WP_000871517.1

Genes: ECE128010_RS09695, WP_000347235.1, WP_000871517.1